# Metabolic pathways - Shewanella litorisediminis (part 5 of 8)
KEGG pathway slit01100
Organism: Shewanella litorisediminis (Prokaryotes > Bacteria > other Gammaproteobacteria > Shewanella)
The steps and any description are KEGG's general ones. This genome's genes are matched to them by orthology.

## PreQ1 biosynthesis, GTP => 7-Aminomethyl-7-deazaguanine (module M00988, partly present)
5. 7,8-Dihydroneopterin 3'-triphosphate <=> 6-Carboxy-5,6,7,8-tetrahydropterin. Reaction R09959. No gene is listed for this step.
6. 6-Carboxy-5,6,7,8-tetrahydropterin <=> 7-Carboxy-7-carbaguanine. 6-Carboxy-5,6,7,8-tetrahydropterin <=> 7-Carboxy-7-carbaguanine + Ammonia (R10002, EC 4.3.99.3). Catalysed by 7-carboxy-7-deazaguanine synthase: queE (JQC75_09235).
7. 7-Carboxy-7-carbaguanine <=> 7-Cyano-7-carbaguanine. 2 ATP + Ammonia + 7-Carboxy-7-carbaguanine <=> 2 AMP + 2 Diphosphate + 7-Cyano-7-carbaguanine (R09978, EC 6.3.4.20). Catalysed by 7-cyano-7-deazaguanine synthase: queC (JQC75_09240).
8. 7-Cyano-7-carbaguanine <=> 7-Aminomethyl-7-carbaguanine. 7-Aminomethyl-7-carbaguanine + 2 NADP+ <=> 7-Cyano-7-carbaguanine + 2 NADPH + 2 H+ (R07605, EC 1.7.1.13). Catalysed by 7-cyano-7-deazaguanine reductase: queF (JQC75_05475).

## De novo pyrimidine biosynthesis, glutamine (+ PRPP) => UMP (module M00051, partly present)
1. L-Glutamine <=> Carbamoyl phosphate. 2 ATP + L-Glutamine + HCO3- + H2O <=> 2 ADP + Orthophosphate + L-Glutamate + Carbamoyl phosphate (R00575, EC 6.3.5.5). Catalysed by carbamoyl-phosphate synthase large subunit: carB (JQC75_12985); carbamoyl-phosphate synthase small subunit: carA (JQC75_12990).
2. Carbamoyl phosphate <=> N-Carbamoyl-L-aspartate. Carbamoyl phosphate + L-Aspartate <=> Orthophosphate + N-Carbamoyl-L-aspartate (R01397, EC 2.1.3.2). Catalysed by aspartate carbamoyltransferase catalytic subunit: JQC75_03970.
3. N-Carbamoyl-L-aspartate <=> (S)-Dihydroorotate. (S)-Dihydroorotate + H2O <=> N-Carbamoyl-L-aspartate (R01993, EC 3.5.2.3). Catalysed by dihydroorotase: pyrC (JQC75_14810).
4. (S)-Dihydroorotate <=> Orotate. (S)-Dihydroorotate + Quinone <=> Orotate + Hydroquinone (R01868, EC 1.3.5.2). Catalysed by dihydroorotate dehydrogenase: pyrD (JQC75_07875).
5. Orotate + 5-Phospho-alpha-D-ribose 1-diphosphate <=> Orotidine 5'-phosphate. Orotidine 5'-phosphate + Diphosphate <=> Orotate + 5-Phospho-alpha-D-ribose 1-diphosphate (R01870, EC 2.4.2.10). Catalysed by orotate phosphoribosyltransferase: pyrE (JQC75_01510).
6. Orotidine 5'-phosphate <=> UMP. Orotidine 5'-phosphate <=> UMP + CO2 (R00965, EC 4.1.1.23). Catalysed by orotidine-5'-phosphate decarboxylase: pyrF (JQC75_08675).

## Pantothenate biosynthesis, valine/L-aspartate => pantothenate (module M00119, partly present)
1. L-Valine <=> 3-Methyl-2-oxobutanoic acid. Reaction R01214 (JQC75_16965), as in step 5 of module M00019.
2. 3-Methyl-2-oxobutanoic acid <=> 2-Dehydropantoate. 5,10-Methylenetetrahydrofolate + 3-Methyl-2-oxobutanoic acid + H2O <=> Tetrahydrofolate + 2-Dehydropantoate (R01226, EC 2.1.2.11). Catalysed by 3-methyl-2-oxobutanoate hydroxymethyltransferase: panB (JQC75_03655).
3. 2-Dehydropantoate <=> (R)-Pantoate. (R)-Pantoate + NADP+ <=> 2-Dehydropantoate + NADPH + H+ (R02472, EC 1.1.1.169). Catalysed by 2-dehydropantoate 2-reductase: JQC75_13275.
4. New starting compound: L-Aspartate <=> beta-Alanine. L-Aspartate <=> beta-Alanine + CO2 (R00489, EC 4.1.1.11). Catalysed by aspartate 1-decarboxylase: panP (JQC75_05885).
5. (R)-Pantoate + beta-Alanine <=> Pantothenate. ATP + (R)-Pantoate + beta-Alanine <=> AMP + Diphosphate + Pantothenate (R02473, EC 6.3.2.1). Catalysed by pantoate--beta-alanine ligase: JQC75_03650.

## Denitrification, nitrate => nitrogen (module M00529, partly present)
1. Nitrate <=> Nitrite. Nitrite + Acceptor + H2O <=> Nitrate + Reduced acceptor (R00798, EC 1.7.99.-). Catalysed by nitrate reductase (cytochrome): napA (JQC75_08065), napA (JQC75_15325); nitrate reductase (cytochrome), electron transfer subunit: JQC75_08070, JQC75_15340.
  Alternative to step 1: Nitrate <=> Nitrite. 2 Ferrocytochrome + Nitrate <=> 2 Ferricytochrome + Nitrite + H2O (R03071, EC 1.9.6.1). Catalysed by nitrate reductase (cytochrome): napA.
2. Nitrite <=> Nitric oxide. Nitric oxide + H2O + Ferricytochrome c <=> Nitrite + Ferrocytochrome c + H+ (R00783, EC 1.7.2.1). Catalysed by nitrite reductase (NO-forming): nirK (JQC75_13990). Alternatively: Nitric oxide + H2O + Oxidized azurin <=> Nitrite + Reduced azurin + H+ (R00785, EC 1.7.2.1). Catalysed by nitrite reductase (NO-forming): nirK.
3. Nitric oxide <=> Nitrous oxide. 2 Nitric oxide + 2 Ferrocytochrome c + 2 H+ <=> Nitrous oxide + 2 Ferricytochrome c + H2O (R00294, EC 1.7.2.5). Catalysed by nitric oxide reductase subunit B: JQC75_03335.
4. Nitrous oxide <=> Nitrogen. Reaction R02804. No gene is listed for this step.

## Fatty acid biosynthesis, initiation (module M00082, partly present)
1. Acetyl-CoA <=> Malonyl-CoA. ATP + Acetyl-CoA + HCO3- <=> ADP + Orthophosphate + Malonyl-CoA (R00742, EC 6.4.1.2). Catalysed by acetyl-CoA carboxylase, biotin carboxylase subunit: JQC75_16360; acetyl-CoA carboxylase biotin carboxyl carrier protein: JQC75_16355.
2. Malonyl-CoA <=> Malonyl-[acyl-carrier protein]. Malonyl-CoA + Acyl-carrier protein <=> CoA + Malonyl-[acyl-carrier protein] (R01626, EC 2.3.1.39). Catalysed by [acyl-carrier-protein] S-malonyltransferase: fabD (JQC75_10130).
3. From the substrate of step 1: Acetyl-CoA <=> Acetyl-[acyl-carrier protein]. Reaction R01624. No gene is listed for this step.
4. Acetyl-[acyl-carrier protein] + Malonyl-[acyl-carrier protein] <=> Acetoacetyl-[acp]. Reaction R04355 (fabB, JQC75_17435, fabF, JQC75_17450), as in step 1 of module M00083.
  Alternative to steps 3-4: Acetyl-CoA + Malonyl-[acyl-carrier protein] <=> Acetoacetyl-[acp]. Acetyl-CoA + Malonyl-[acyl-carrier protein] <=> Acetoacetyl-[acp] + CoA + CO2 (R10707, EC 2.3.1.180). Catalysed by 3-oxoacyl-[acyl-carrier-protein] synthase III: JQC75_07505, JQC75_10135.

## Arginine succinyltransferase pathway, arginine => glutamate (module M00879, partly present)
1. L-Arginine <=> N2-Succinyl-L-arginine. Succinyl-CoA + L-Arginine <=> CoA + N2-Succinyl-L-arginine (R00832, EC 2.3.1.109). Catalysed by arginine N-succinyltransferase: astA (JQC75_08090), astA (JQC75_15455).
2. N2-Succinyl-L-arginine <=> N2-Succinyl-L-ornithine. N2-Succinyl-L-arginine + 2 H2O <=> N2-Succinyl-L-ornithine + CO2 + 2 Ammonia (R04189, EC 3.5.3.23). Catalysed by succinylarginine dihydrolase: astB (JQC75_06510).
3. N2-Succinyl-L-ornithine <=> N-Succinyl-L-glutamate 5-semialdehyde. Reaction R04217. No gene is listed for this step.
4. N-Succinyl-L-glutamate 5-semialdehyde <=> N-Succinyl-L-glutamate. N-Succinyl-L-glutamate 5-semialdehyde + NAD+ + H2O <=> N-Succinyl-L-glutamate + NADH + H+ (R05049, EC 1.2.1.71). Catalysed by succinylglutamic semialdehyde dehydrogenase: astD (JQC75_08085), astD (JQC75_15450).
5. N-Succinyl-L-glutamate <=> L-Glutamate. N-Succinyl-L-glutamate + H2O <=> L-Glutamate + Succinate (R00411, EC 3.5.1.96). Catalysed by succinylglutamate desuccinylase: astE (JQC75_08525).

## Adenine ribonucleotide degradation, AMP => Urate (module M00958, partly present)
1. AMP <=> IMP. Reaction R00181. No gene is listed for this step.
2. IMP <=> Inosine. IMP + H2O <=> Inosine + Orthophosphate (R01126, EC 3.1.3.5, 3.1.3.-). Catalysed by 5'-nucleotidase: JQC75_12225; 5'-nucleotidase: JQC75_10770; 5'/3'-nucleotidase: surE (JQC75_05015); 5'-nucleotidase / UDP-sugar diphosphatase: JQC75_10335; GMP/IMP 5'-nucleotidase: yrfG (JQC75_00815).
3. From the substrate of step 1: AMP <=> Adenosine. AMP + H2O <=> Adenosine + Orthophosphate (R00183, EC 3.1.3.5). Catalysed by 5'-nucleotidase: JQC75_12225; 5'-nucleotidase: JQC75_10770; 5'/3'-nucleotidase: surE; 5'-nucleotidase / UDP-sugar diphosphatase: JQC75_10335.
4. Adenosine <=> Inosine. Adenosine + H2O <=> Inosine + Ammonia (R01560, EC 3.5.4.4). Catalysed by adenosine deaminase: add (JQC75_00405); purine-nucleoside/S-methyl-5'-thioadenosine phosphorylase / adenosine deaminase: pgeF.
5. Inosine <=> Hypoxanthine. Inosine + Orthophosphate <=> Hypoxanthine + alpha-D-Ribose 1-phosphate (R01863, EC 2.4.2.1). Catalysed by purine-nucleoside phosphorylase: deoD (JQC75_04670); purine-nucleoside/S-methyl-5'-thioadenosine phosphorylase / adenosine deaminase: pgeF; purine/pyrimidine-nucleoside phosphorylase: JQC75_17610.
6. Hypoxanthine <=> Xanthine. Reaction R01768 or R01769. No gene is listed for this step.
7. Xanthine <=> Urate. Reaction R02103 or R02107. No gene is listed for this step.

## GABA (gamma-Aminobutyrate) shunt (module M00027, partly present)
1. L-Glutamate <=> 4-Aminobutanoate. Reaction R00261. No gene is listed for this step.
2. 4-Aminobutanoate <=> Succinate semialdehyde. 4-Aminobutanoate + 2-Oxoglutarate <=> Succinate semialdehyde + L-Glutamate (R01648, EC 2.6.1.19). Catalysed by 4-aminobutyrate aminotransferase / (S)-3-amino-2-methylpropionate transaminase / 5-aminovalerate transaminase: gabT (JQC75_13745).
3. Succinate semialdehyde <=> Succinate. Succinate semialdehyde + NAD+ + H2O <=> Succinate + NADH + H+ (R00713, EC 1.2.1.16). Catalysed by succinate-semialdehyde dehydrogenase / glutarate-semialdehyde dehydrogenase: gabD (JQC75_13750). Alternatively: Succinate semialdehyde + NADP+ + H2O <=> Succinate + NADPH + H+ (R00714, EC 1.2.1.16, 1.2.1.79). Catalysed by succinate-semialdehyde dehydrogenase / glutarate-semialdehyde dehydrogenase: gabD.

## GABA biosynthesis, prokaryotes, putrescine => GABA (module M00136, partly present)
1. Putrescine <=> gamma-L-Glutamylputrescine. Reaction R07414. No gene is listed for this step.
2. gamma-L-Glutamylputrescine <=> gamma-Glutamyl-gamma-aminobutyraldehyde. gamma-L-Glutamylputrescine + H2O + Oxygen <=> gamma-Glutamyl-gamma-aminobutyraldehyde + Ammonia + Hydrogen peroxide (R07415, EC 1.4.3.-). Catalysed by gamma-glutamylputrescine oxidase: JQC75_10615, JQC75_13755, JQC75_13800.
3. gamma-Glutamyl-gamma-aminobutyraldehyde <=> 4-(L-gamma-Glutamylamino)butanoate. gamma-Glutamyl-gamma-aminobutyraldehyde + NAD+ + H2O <=> 4-(L-gamma-Glutamylamino)butanoate + NADH + H+ (R07417, EC 1.2.1.99). Catalysed by 4-(gamma-glutamylamino)butanal dehydrogenase: JQC75_13805. Alternatively: gamma-Glutamyl-gamma-aminobutyraldehyde + NADP+ + H2O <=> 4-(L-gamma-Glutamylamino)butanoate + NADPH + H+ (R07418, EC 1.2.1.99). Catalysed by 4-(gamma-glutamylamino)butanal dehydrogenase: JQC75_13805.
4. 4-(L-gamma-Glutamylamino)butanoate <=> 4-Aminobutanoate. Reaction R07419. No gene is listed for this step.

## ADP-LDmanHep biosynthesis, sedoheptulose-7P => ADP-LDmanHep (module M00064, partly present)
1. Sedoheptulose 7-phosphate <=> D-glycero-beta-D-manno-Heptose 7-phosphate. Reaction R05645. No gene is listed for this step.
2. D-glycero-beta-D-manno-Heptose 7-phosphate <=> D-glycero-beta-D-manno-Heptose 1,7-bisphosphate. ATP + D-glycero-beta-D-manno-Heptose 7-phosphate <=> ADP + D-glycero-beta-D-manno-Heptose 1,7-bisphosphate (R05646, EC 2.7.1.167). Catalysed by D-beta-D-heptose 7-phosphate kinase / D-beta-D-heptose 1-phosphate adenosyltransferase: hldE (JQC75_03350).
3. D-glycero-beta-D-manno-Heptose 1,7-bisphosphate <=> D-glycero-beta-D-manno-Heptose 1-phosphate. D-glycero-beta-D-manno-Heptose 1,7-bisphosphate + H2O <=> D-glycero-beta-D-manno-Heptose 1-phosphate + Orthophosphate (R05647, EC 3.1.3.82). Catalysed by D-glycero-D-manno-heptose 1,7-bisphosphate phosphatase: gmhB (JQC75_07545).
4. D-glycero-beta-D-manno-Heptose 1-phosphate <=> ADP-D-glycero-beta-D-manno-heptose. ATP + D-glycero-beta-D-manno-Heptose 1-phosphate <=> Diphosphate + ADP-D-glycero-beta-D-manno-heptose (R05644, EC 2.7.7.70). Catalysed by D-beta-D-heptose 7-phosphate kinase / D-beta-D-heptose 1-phosphate adenosyltransferase: hldE.
5. ADP-D-glycero-beta-D-manno-heptose <=> ADP-L-glycero-beta-D-manno-heptose. Reaction R05176. No gene is listed for this step.

## Isoleucine biosynthesis, pyruvate => 2-oxobutanoate (module M00535, partly present)
1. Pyruvate <=> (R)-2-Methylmalate. Reaction R07399. No gene is listed for this step.
2. (R)-2-Methylmalate <=> 2-Methylmaleate. (R)-2-Methylmalate <=> 2-Methylmaleate + H2O (R03896, EC 4.2.1.35). Catalysed by 3-isopropylmalate/(R)-2-methylmalate dehydratase large subunit: leuC; 3-isopropylmalate/(R)-2-methylmalate dehydratase small subunit: leuD.
3. 2-Methylmaleate <=> D-erythro-3-Methylmalate. 2-Methylmaleate + H2O <=> D-erythro-3-Methylmalate (R03898, EC 4.2.1.35). Catalysed by 3-isopropylmalate/(R)-2-methylmalate dehydratase large subunit: leuC; 3-isopropylmalate/(R)-2-methylmalate dehydratase small subunit: leuD.
4. D-erythro-3-Methylmalate <=> 2-Oxobutanoate. 2-Oxobutanoate + CO2 + NADH + H+ <=> D-erythro-3-Methylmalate + NAD+ (R00994, EC 1.1.1.85). Catalysed by 3-isopropylmalate dehydrogenase: leuB.

## Galactose degradation, Leloir pathway, galactose => alpha-D-glucose-1P (module M00632, partly present)
1. D-Galactose <=> alpha-D-Galactose (R10619, EC 5.1.3.3). Catalysed by aldose 1-epimerase: JQC75_02505.
2. alpha-D-Galactose <=> alpha-D-Galactose 1-phosphate. ATP + alpha-D-Galactose <=> ADP + alpha-D-Galactose 1-phosphate (R01092, EC 2.7.1.6). Catalysed by galactokinase: galK (JQC75_02510).
3. alpha-D-Galactose 1-phosphate + UDP-glucose <=> UDP-alpha-D-galactose + D-Glucose 1-phosphate. Reaction R00955. No gene is listed for this step.
4. UDP-alpha-D-galactose <=> UDP-glucose. UDP-glucose <=> UDP-alpha-D-galactose (R00291, EC 5.1.3.2). Catalysed by UDP-glucose 4-epimerase: galE (JQC75_11450).

## Cysteine biosynthesis, methionine => cysteine (module M00609, partly present)
1. L-Methionine <=> S-Adenosyl-L-methionine. Reaction R00177 (JQC75_02445, metK), as in step 1 of module M00034.
2. S-Adenosyl-L-methionine <=> S-Adenosyl-L-homocysteine. Reaction R10404. No gene is listed for this step.
3. S-Adenosyl-L-homocysteine <=> S-Ribosyl-L-homocysteine. S-Adenosyl-L-homocysteine + H2O <=> S-Ribosyl-L-homocysteine + Adenine (R00194, EC 3.2.2.9). Catalysed by adenosylhomocysteine nucleosidase: mtnN.
4. S-Ribosyl-L-homocysteine <=> L-Homocysteine. S-Ribosyl-L-homocysteine <=> (S)-4,5-Dihydroxypentane-2,3-dione + L-Homocysteine (R01291, EC 4.4.1.21). Catalysed by S-ribosylhomocysteine lyase: luxS (JQC75_13175).
5. L-Homocysteine <=> L-Cystathionine. Reaction R10305. No gene is listed for this step.
6. L-Cystathionine <=> L-Cysteine. Reaction R01001. No gene is listed for this step.

## Thiamine salvage pathway, HMP/HET => TMP (module M00899, partly present)
1. 5-(2-Hydroxyethyl)-4-methylthiazole <=> 4-Methyl-5-(2-phosphooxyethyl)thiazole. Reaction R04448. No gene is listed for this step.
2. New starting compound: 4-Amino-5-hydroxymethyl-2-methylpyrimidine <=> 4-Amino-2-methyl-5-(phosphooxymethyl)pyrimidine. ATP + 4-Amino-5-hydroxymethyl-2-methylpyrimidine <=> ADP + 4-Amino-2-methyl-5-(phosphooxymethyl)pyrimidine (R03471, EC 2.7.1.49). Catalysed by hydroxymethylpyrimidine kinase / phosphomethylpyrimidine kinase / thiamine-phosphate diphosphorylase: thiE.
3. 4-Amino-2-methyl-5-(phosphooxymethyl)pyrimidine <=> 4-Amino-5-hydroxymethyl-2-methylpyrimidine diphosphate. Reaction R04509 (thiE), as in step 7 of module M00127.
4. 4-Amino-5-hydroxymethyl-2-methylpyrimidine diphosphate + 4-Methyl-5-(2-phosphooxyethyl)thiazole <=> Thiamin monophosphate. 4-Amino-5-hydroxymethyl-2-methylpyrimidine diphosphate + 4-Methyl-5-(2-phosphooxyethyl)thiazole <=> Diphosphate + Thiamin monophosphate (R03223, EC 2.5.1.3). Catalysed by hydroxymethylpyrimidine kinase / phosphomethylpyrimidine kinase / thiamine-phosphate diphosphorylase: thiE.

## CMP-Pse5Ac7Ac biosynthesis, UDP-GlcNAc => CMP-Pse5Ac7Ac (module M01007, partly present)
1. UDP-N-acetyl-alpha-D-glucosamine <=> UDP-2-acetamido-2,6-dideoxy-beta-L-arabino-hexos-4-ulose. UDP-N-acetyl-alpha-D-glucosamine <=> UDP-2-acetamido-2,6-dideoxy-beta-L-arabino-hexos-4-ulose + H2O (R09697, EC 4.2.1.115). Catalysed by UDP-N-acetylglucosamine 4,6-dehydratase: pseB (JQC75_11630).
2. UDP-2-acetamido-2,6-dideoxy-beta-L-arabino-hexos-4-ulose <=> UDP-4-amino-4,6-dideoxy-N-acetyl-beta-L-altrosamine. Reaction R09825. No gene is listed for this step.
3. UDP-4-amino-4,6-dideoxy-N-acetyl-beta-L-altrosamine <=> UDP-2,4-bis(acetamido)-2,4,6-trideoxy-beta-L-altropyranose. Reaction R09842. No gene is listed for this step.
4. UDP-2,4-bis(acetamido)-2,4,6-trideoxy-beta-L-altropyranose <=> 2,4-Bis(acetamido)-2,4,6-trideoxy-beta-L-altropyranose. UDP-2,4-bis(acetamido)-2,4,6-trideoxy-beta-L-altropyranose + H2O <=> 2,4-Bis(acetamido)-2,4,6-trideoxy-beta-L-altropyranose + UDP (R09834, EC 3.6.1.57). Catalysed by UDP-2,4-diacetamido-2,4,6-trideoxy-beta-L-altropyranose hydrolase: pseG (JQC75_11615).
5. 2,4-Bis(acetamido)-2,4,6-trideoxy-beta-L-altropyranose <=> Pseudaminic acid. Reaction R09841. No gene is listed for this step.
6. Pseudaminic acid <=> CMP-pseudaminic acid. Pseudaminic acid + CTP <=> CMP-pseudaminic acid + Diphosphate (R09843, EC 2.7.7.81). Catalysed by pseudaminic acid cytidylyltransferase: pseF (JQC75_11620).

## C10-C20 isoprenoid biosynthesis, bacteria (module M00364, partly present)
1. Dimethylallyl diphosphate + Isopentenyl diphosphate <=> Geranyl diphosphate. Dimethylallyl diphosphate + Isopentenyl diphosphate <=> Diphosphate + Geranyl diphosphate (R01658, EC 2.5.1.1). Catalysed by farnesyl diphosphate synthase: ispA (JQC75_12635).
2. Geranyl diphosphate + Isopentenyl diphosphate <=> trans,trans-Farnesyl diphosphate. Geranyl diphosphate + Isopentenyl diphosphate <=> Diphosphate + trans,trans-Farnesyl diphosphate (R02003, EC 2.5.1.10). Catalysed by farnesyl diphosphate synthase: ispA.
3. trans,trans-Farnesyl diphosphate + Isopentenyl diphosphate <=> Geranylgeranyl diphosphate. Reaction R02061. No gene is listed for this step.

## Guanine ribonucleotide degradation, GMP => Urate (module M00959, partly present)
1. GMP <=> Guanosine. GMP + H2O <=> Guanosine + Orthophosphate (R01227, EC 3.1.3.5, 3.1.3.-). Catalysed by 5'-nucleotidase: JQC75_12225; 5'-nucleotidase: JQC75_10770; 5'/3'-nucleotidase: surE; 5'-nucleotidase / UDP-sugar diphosphatase: JQC75_10335; GMP/IMP 5'-nucleotidase: yrfG.
2. Guanosine <=> Guanine. Guanosine + Orthophosphate <=> Guanine + alpha-D-Ribose 1-phosphate (R02147, EC 2.4.2.1). Catalysed by purine-nucleoside phosphorylase: deoD; purine-nucleoside/S-methyl-5'-thioadenosine phosphorylase / adenosine deaminase: pgeF; purine/pyrimidine-nucleoside phosphorylase: JQC75_17610.
3. Guanine <=> Xanthine. Reaction R01676. No gene is listed for this step.
4. Xanthine <=> Urate. Reaction R02103 or R02107. No gene is listed for this step.

## CMP-Leg5Ac7Ac biosynthesis, UDP-BacNAc4NAc => CMP-Leg5Ac7Ac (module M01011, partly present)
1. UDP-N,N'-diacetylbacillosamine <=> 2,4-Diacetamido-2,4,6-trideoxy-D-mannopyranose. UDP-N,N'-diacetylbacillosamine + H2O <=> UDP + 2,4-Diacetamido-2,4,6-trideoxy-D-mannopyranose (R10187, EC 3.2.1.184). Catalysed by GDP/UDP-N,N'-diacetylbacillosamine 2-epimerase (hydrolysing): neuC (JQC75_12035).
2. 2,4-Diacetamido-2,4,6-trideoxy-D-mannopyranose <=> N,N'-Diacetyllegionaminate. Reaction R10304. No gene is listed for this step.
3. N,N'-Diacetyllegionaminate <=> CMP-N,N'-diacetyllegionaminate. CTP + N,N'-Diacetyllegionaminate <=> CMP-N,N'-diacetyllegionaminate + Diphosphate (R10182, EC 2.7.7.82). Catalysed by CMP-N,N'-diacetyllegionaminic acid synthase: JQC75_12060.

## Further reactions
  3-Hydroxypropionyl-CoA <=> Propenoyl-CoA. 3-Hydroxypropionyl-CoA <=> Propenoyl-CoA + H2O (R03045, EC 4.2.1.17). Catalysed by 3-hydroxyacyl-CoA dehydrogenase / enoyl-CoA hydratase / 3-hydroxybutyryl-CoA epimerase: fadJ; 3-hydroxyacyl-CoA dehydrogenase / enoyl-CoA hydratase / 3-hydroxybutyryl-CoA epimerase / enoyl-CoA isomerase: fadB.
  7,9,12-Octaketide intermediate 3 <=> Octaketide bicyclic intermediate. 7,9,12-Octaketide intermediate 3 <=> Octaketide bicyclic intermediate + H2O (R09305, EC 4.-.-.-). Catalysed by cyclase: JQC75_06945.
  Acetaldehyde <=> Acetyl-CoA. Acetaldehyde + CoA + NAD+ <=> Acetyl-CoA + NADH + H+ (R00228, EC 1.2.1.10). Catalysed by acetaldehyde dehydrogenase / alcohol dehydrogenase: adhE (JQC75_08450).
  3-Oxo-OPC8-CoA <=> OPC6-CoA. OPC6-CoA + Acetyl-CoA <=> CoA + 3-Oxo-OPC8-CoA (R07891, EC 2.3.1.16). Catalysed by acetyl-CoA acyltransferase: fadA, fadI.
  3-Oxo-OPC6-CoA <=> OPC4-CoA. OPC4-CoA + Acetyl-CoA <=> CoA + 3-Oxo-OPC6-CoA (R07895, EC 2.3.1.16). Catalysed by acetyl-CoA acyltransferase: fadA, fadI.
  3-Oxo-OPC4-CoA <=> (+)-7-Isojasmonic acid CoA. (+)-7-Isojasmonic acid CoA + Acetyl-CoA <=> CoA + 3-Oxo-OPC4-CoA (R07899, EC 2.3.1.16). Catalysed by acetyl-CoA acyltransferase: fadA, fadI.
  N-Acetyl-D-glucosaminyldiphosphodolichol <=> N,N'-Chitobiosyldiphosphodolichol. UDP-N-acetyl-D-glucosamine + N-Acetyl-D-glucosaminyldiphosphodolichol <=> UDP + N,N'-Chitobiosyldiphosphodolichol (R05970, EC 2.4.1.141). Catalysed by beta-1,4-N-acetylglucosaminyltransferase: JQC75_11580.
  2-Oxoglutarate <=> L-Glutamate. L-Glutamate + NADP+ + H2O <=> 2-Oxoglutarate + Ammonia + NADPH + H+ (R00248, EC 1.4.1.13). Catalysed by glutamate synthase (NADPH) large chain: gltB (JQC75_04055); glutamate synthase (NADPH) small chain: JQC75_04050.
  trans-Anhydromevalonate 5-phosphate <=> Isopentenyl phosphate. trans-Anhydromevalonate 5-phosphate <=> Isopentenyl phosphate + CO2 (R12895, EC 4.1.1.126). Catalysed by flavin prenyltransferase: JQC75_03625.
  Phosphoenolpyruvate <=> Pyruvate. ATP + Pyruvate <=> ADP + Phosphoenolpyruvate (R00200, EC 2.7.1.40). Catalysed by pyruvate kinase: pyk (JQC75_09165).
  5-Aminopentanoate <=> 5-Oxopentanoate. 5-Aminopentanoate + 2-Oxoglutarate <=> 5-Oxopentanoate + L-Glutamate (R02274, EC 2.6.1.48). Catalysed by 4-aminobutyrate aminotransferase / (S)-3-amino-2-methylpropionate transaminase / 5-aminovalerate transaminase: gabT.
  5-Oxopentanoate <=> Glutarate. 5-Oxopentanoate + NAD+ + H2O <=> Glutarate + NADH + H+ (R02401, EC 1.2.1.20). Catalysed by succinate-semialdehyde dehydrogenase / glutarate-semialdehyde dehydrogenase: gabD.
  Glutaryl-CoA <=> Crotonoyl-CoA. Glutaryl-CoA + Electron-transferring flavoprotein <=> Crotonoyl-CoA + Reduced electron-transferring flavoprotein + CO2 (R02488, EC 1.3.8.6). Catalysed by glutaryl-CoA dehydrogenase: JQC75_14460.
  Uridine <=> alpha-D-Ribose 1-phosphate. Uridine + Orthophosphate <=> Uracil + alpha-D-Ribose 1-phosphate (R01876, EC 2.4.2.2, 2.4.2.3). Catalysed by uridine phosphorylase: udp (JQC75_01970); purine/pyrimidine-nucleoside phosphorylase: JQC75_17610.
  UDP-glucose <=> UDP-glucuronate. UDP-glucose + H2O + 2 NAD+ <=> UDP-glucuronate + 2 NADH + 2 H+ (R00286, EC 1.1.1.22). Catalysed by UDPglucose 6-dehydrogenase: JQC75_11545.
  5-Carboxy-2-pentenoyl-CoA <=> (3S)-3-Hydroxyadipyl-CoA. 5-Carboxy-2-pentenoyl-CoA + H2O <=> (3S)-3-Hydroxyadipyl-CoA (R06942, EC 4.2.1.17). Catalysed by 3-hydroxyacyl-CoA dehydrogenase / enoyl-CoA hydratase / 3-hydroxybutyryl-CoA epimerase: fadJ; 3-hydroxyacyl-CoA dehydrogenase / enoyl-CoA hydratase / 3-hydroxybutyryl-CoA epimerase / enoyl-CoA isomerase: fadB.
  (3S)-3-Hydroxyadipyl-CoA <=> 3-Oxoadipyl-CoA. (3S)-3-Hydroxyadipyl-CoA + NAD+ <=> 3-Oxoadipyl-CoA + NADH + H+ (R06941, EC 1.1.1.157, 1.1.1.35). Catalysed by 3-hydroxybutyryl-CoA dehydrogenase: JQC75_12025; 3-hydroxyacyl-CoA dehydrogenase / enoyl-CoA hydratase / 3-hydroxybutyryl-CoA epimerase: fadJ; 3-hydroxyacyl-CoA dehydrogenase / enoyl-CoA hydratase / 3-hydroxybutyryl-CoA epimerase / enoyl-CoA isomerase: fadB.
  3-Oxoadipyl-CoA <=> Succinyl-CoA. Succinyl-CoA + Acetyl-CoA <=> CoA + 3-Oxoadipyl-CoA (R00829, EC 2.3.1.16). Catalysed by acetyl-CoA acyltransferase: fadA, fadI.
  3,4-Dihydroxy-L-phenylalanine <=> 4,5-seco-Dopa. 3,4-Dihydroxy-L-phenylalanine + Oxygen <=> 4,5-seco-Dopa (R08836, EC 1.13.11.-). Catalysed by 4,5-DOPA dioxygenase extradiol: ygiD (JQC75_01955).
  Coproporphyrin III <=> Fe-coproporphyrin III. Fe-coproporphyrin III + 2 H+ <=> Coproporphyrin III + Fe2+ (R11329, EC 4.99.1.9). Catalysed by protoporphyrin/coproporphyrin ferrochelatase: hemH.
  3-Hydroxy-L-kynurenine <=> 3-Hydroxyanthranilate. 3-Hydroxy-L-kynurenine + H2O <=> 3-Hydroxyanthranilate + L-Alanine (R02668, EC 3.7.1.3). Catalysed by kynureninase: JQC75_17575.
  D-Mannose 6-phosphate <=> D-Mannose 1-phosphate (R01818, EC 5.4.2.8). Catalysed by phosphomannomutase: JQC75_05830.
  Oxaloacetate <=> L-Aspartate. L-Aspartate + 2-Oxoglutarate <=> Oxaloacetate + L-Glutamate (R00355, EC 2.6.1.1). Catalysed by aspartate aminotransferase: JQC75_08640.
  Pyruvate <=> L-Alanine. L-Alanine + 2-Oxoglutarate <=> Pyruvate + L-Glutamate (R00258, EC 2.6.1.2). Catalysed by alanine-synthesizing transaminase: JQC75_08470.
  N-Acetyl-L-citrulline <=> L-Citrulline. N-Acetyl-L-citrulline + H2O <=> Acetate + L-Citrulline (R09107, EC 3.5.1.16). Catalysed by acetylornithine deacetylase: argE.
  Anthraniloyl-CoA <=> 2-Methylquinolin-4-ol. Anthraniloyl-CoA + 2 Malonyl-CoA <=> 2-Methylquinolin-4-ol + 3 CO2 + 3 CoA (R12049, EC 2.3.1.-). Catalysed by acyl carrier protein: acpP (JQC75_10120), JQC75_17375, JQC75_17380.
  Indoleglycerol phosphate <=> Indole. Indoleglycerol phosphate <=> Indole + D-Glyceraldehyde 3-phosphate (R02340, EC 4.2.1.20). Catalysed by tryptophan synthase alpha chain: trpA; tryptophan synthase beta chain: trpB.
  Acetate <=> Acetyl-CoA. ATP + Acetate + CoA <=> AMP + Diphosphate + Acetyl-CoA (R00235, EC 6.2.1.1). Catalysed by acetyl-CoA synthetase: acs (JQC75_10625).
  5,10-Methylenetetrahydrofolate <=> 5-Methyltetrahydrofolate. 5-Methyltetrahydrofolate + NAD+ <=> 5,10-Methylenetetrahydrofolate + NADH + H+ (R07168, EC 1.5.1.54). Catalysed by methylenetetrahydrofolate reductase (NADH): metF (JQC75_16235).
  Thiamin monophosphate <=> Thiamine. Thiamin monophosphate + H2O <=> Thiamine + Orthophosphate (R02135, EC 3.1.3.1, 3.1.3.100). Catalysed by alkaline phosphatase: JQC75_02410, JQC75_02645; ribosome biogenesis GTPase / thiamine phosphate phosphatase: rsgA (JQC75_15600).
  2,4-Diacetamido-2,4,6-trideoxy-beta-L-gulose <=> 5,7-Diacetamido-3,5,7,9-tetradeoxy-L-glycero-D-galacto-non-2-ulosonic acid. 2,4-Diacetamido-2,4,6-trideoxy-beta-L-gulose + Phosphoenolpyruvate + H2O <=> 5,7-Diacetamido-3,5,7,9-tetradeoxy-L-glycero-D-galacto-non-2-ulosonic acid + Orthophosphate (R12565, EC 2.5.1.-). Catalysed by 2,4-diacetamido-2,4,6-trideoxy-beta-L-gulose transferase: neuB (JQC75_12045).
  UDP-N-acetyl-alpha-D-glucosamine <=> UDP-2-acetamido-4-dehydro-2,6-dideoxyglucose. UDP-N-acetyl-alpha-D-glucosamine <=> UDP-2-acetamido-4-dehydro-2,6-dideoxyglucose + H2O (R10266, EC 4.2.1.135). Catalysed by UDP-N-acetylglucosamine 4,6-dehydratase: JQC75_11550.
  Starch <=> Maltodextrin. Starch + n H2O <=> (n+1) Maltodextrin (R11261, EC 3.2.1.68). Catalysed by isoamylase: glgX (JQC75_12720).
  L-Threonine <=> 2-Oxobutanoate. L-Threonine <=> 2-Oxobutanoate + Ammonia (R00996, EC 4.3.1.19). Catalysed by threonine dehydratase: ilvA (JQC75_16840).
  (Gal)1 (GlcNAc)2 (S)1 <=> (Gal)1 (GlcNAc)1 (S)1. G13074 + H2O <=> G01391 + N-Acetyl-D-glucosamine (R07809, EC 3.2.1.52). Catalysed by hexosaminidase: JQC75_04490.
  (Gal)1 (GlcNAc)2 (S)2 <=> (Gal)1 (GlcNAc)1 (S)1. G13073 + H2O <=> G01391 + N-Acetyl-D-glucosamine 6-sulfate (R07810, EC 3.2.1.52). Catalysed by hexosaminidase: JQC75_04490.
  L-Tryptophan <=> 7-Chloro-L-tryptophan. L-Tryptophan + FADH2 + Cl- + Oxygen + H+ <=> 7-Chloro-L-tryptophan + FAD + 2 H2O (R09570, EC 1.14.19.9). Catalysed by tryptophan 7-halogenase: JQC75_04470.
  Ammonia <=> L-Glutamine. ATP + L-Glutamate + Ammonia <=> ADP + Orthophosphate + L-Glutamine (R00253, EC 6.3.1.2). Catalysed by glutamine synthetase: JQC75_05760, JQC75_13785, glnA (JQC75_17570).
  (2R)-3-Sulfolactate <=> 3-Sulfopyruvate. (2R)-3-Sulfolactate + NAD+ <=> 3-Sulfopyruvate + NADH + H+ (R07136, EC 1.1.1.37). Catalysed by malate dehydrogenase: mdh.
  3-Oxopropanoate <=> Acetyl-CoA. 3-Oxopropanoate + CoA + NAD+ <=> Acetyl-CoA + CO2 + NADH + H+ (R00705, EC 1.2.1.18, 1.2.1.27). Catalysed by malonate-semialdehyde dehydrogenase (acetylating) / methylmalonate-semialdehyde dehydrogenase: JQC75_06755, JQC75_13815.
  3-Oxopropanoate <=> Acetyl-CoA. 3-Oxopropanoate + CoA + NADP+ <=> Acetyl-CoA + CO2 + NADPH + H+ (R00706, EC 1.2.1.18). Catalysed by malonate-semialdehyde dehydrogenase (acetylating) / methylmalonate-semialdehyde dehydrogenase: JQC75_06755, JQC75_13815.
  O-Phospho-L-homoserine <=> L-Threonine. O-Phospho-L-homoserine + H2O <=> L-Threonine + Orthophosphate (R01466, EC 4.2.3.1). Catalysed by threonine synthase: thrC (JQC75_04305).
  Reduced FMN <=> FMN. Reduced FMN + NAD+ <=> FMN + NADH + H+ (R05705, EC 1.5.1.41). Catalysed by NAD(P)H-flavin reductase: fre (JQC75_02035).
  5-Carboxymethyl-2-hydroxymuconate <=> 5-Carboxy-2-oxohept-3-enedioate (R04379, EC 5.3.3.10). Catalysed by 5-carboxymethyl-2-hydroxymuconate isomerase: JQC75_10790.
  1-Dephospho-KDO2-lipid A <=> 1-PEtN-KDO2-lipid A. Phosphatidylethanolamine + 1-Dephospho-KDO2-lipid A <=> Diacylglycerol + 1-PEtN-KDO2-lipid A (R12202, EC 2.7.8.43). Catalysed by lipid A ethanolaminephosphotransferase: JQC75_08770.
  L-Serine <=> Pyruvate. L-Serine <=> Pyruvate + Ammonia (R00220, EC 4.3.1.17, 4.3.1.19). Catalysed by L-serine dehydratase: JQC75_06530, JQC75_14350; threonine dehydratase: ilvA.
  8-Amino-7-(carboxyamino)nonanoate <=> Dethiobiotin. 8-Amino-7-(carboxyamino)nonanoate + ATP <=> Dethiobiotin + ADP + Orthophosphate (R12934, EC 6.3.3.3). Catalysed by dethiobiotin synthetase: bioD.
  1D-myo-Inositol 3-phosphate <=> myo-Inositol. 1D-myo-Inositol 3-phosphate + H2O <=> myo-Inositol + Orthophosphate (R01187, EC 3.1.3.25). Catalysed by myo-inositol-1(or 4)-monophosphatase: suhB (JQC75_06360).
  L-Arginine <=> Agmatine. L-Arginine <=> Agmatine + CO2 (R00566, EC 4.1.1.19). Catalysed by arginine decarboxylase: speA (JQC75_10040).
  (S)-Malate <=> Pyruvate + CO2. (S)-Malate + NADP+ <=> Pyruvate + CO2 + NADPH + H+ (R00216, EC 1.1.1.40). Catalysed by malate dehydrogenase (oxaloacetate-decarboxylating)(NADP+): JQC75_02135.
  sn-Glycerol 3-phosphate <=> 1-Acyl-sn-glycerol 3-phosphate. sn-Glycerol 3-phosphate + Acyl-CoA <=> 1-Acyl-sn-glycerol 3-phosphate + CoA (R00851, EC 2.3.1.15). Catalysed by glycerol-3-phosphate O-acyltransferase: plsB (JQC75_17905).
  1-Acyl-sn-glycerol 3-phosphate <=> Phosphatidate. Phosphatidate + CoA <=> 1-Acyl-sn-glycerol 3-phosphate + Acyl-CoA (R02241, EC 2.3.1.51). Catalysed by 1-acyl-sn-glycerol-3-phosphate acyltransferase: JQC75_16080.
  (S)-1-Pyrroline-5-carboxylate <=> L-Proline. L-Proline + NAD+ <=> (S)-1-Pyrroline-5-carboxylate + NADH + H+ (R01248, EC 1.5.1.2). Catalysed by pyrroline-5-carboxylate reductase: JQC75_12855.
  D-glycero-alpha-D-manno-Heptose 1,7-bisphosphate <=> D-glycero-alpha-D-manno-Heptose 1-phosphate. D-glycero-alpha-D-manno-Heptose 1,7-bisphosphate + H2O <=> D-glycero-alpha-D-manno-Heptose 1-phosphate + Orthophosphate (R09771, EC 3.1.3.83). Catalysed by D-glycero-D-manno-heptose 1,7-bisphosphate phosphatase: gmhB.
